lacAnaerobicNo3 (SBRG/MetPath): Cell Envelope Biosynthesis
Organism: Escherichia coli str. K-12 substr. MG1655
134 reactions and 53 genes.

- Acetoacetyl-ACP + H+ + NADPH <=> (3R)-3-Hydroxyacyl-[acyl-carrier protein] + NADP+ in the cytosol. 3-oxoacyl-[acyl-carrier-protein] reductase (n-C4:0) (EC 1.1.1.100), encoded by fabG [b1093].
- (3R)-3-Hydroxyacyl-[acyl-carrier protein] => But-2-enoyl-[acyl-carrier protein] + H2O in the cytosol. 3-hydroxyacyl-[acyl-carrier-protein] dehydratase (n-C4:0) (EC 4.2.1.58), encoded by fabA [b0954] or fabZ [b0180].
- But-2-enoyl-[acyl-carrier protein] + H+ + NADH => Butyryl-ACP (n-C4:0ACP) + NAD+ in the cytosol. Enoyl-[acyl-carrier-protein] reductase (NADH) (n-C4:0) (EC 2.3.1.-), encoded by fabI [b1288].
- Butyryl-ACP (n-C4:0ACP) + H+ + Malonyl-[acyl-carrier protein] => 3-Oxohexanoyl-[acyl-carrier protein] + Acyl carrier protein + CO2 in the cytosol. 3-oxoacyl-[acyl-carrier-protein] synthase (n-C6:0) (EC 2.3.1.86), encoded by fabF [b1095] or fabB [b2323].
- 3-Oxohexanoyl-[acyl-carrier protein] + H+ + NADPH <=> (R)-3-Hydroxyhexanoyl-[acyl-carrier protein] + NADP+ in the cytosol. 3-oxoacyl-[acyl-carrier-protein] reductase (n-C6:0) (EC 1.1.1.100, 2.3.1.-, 2.3.1.85), encoded by fabG [b1093].
- (R)-3-Hydroxyhexanoyl-[acyl-carrier protein] => H2O + Trans-Hex-2-enoyl-[acyl-carrier protein] in the cytosol. 3-hydroxyacyl-[acyl-carrier-protein] dehydratase (n-C6:0) (EC 2.3.1.-, 2.3.1.85, 2.3.1.86), encoded by fabA [b0954] or fabZ [b0180].
- H+ + NADH + Trans-Hex-2-enoyl-[acyl-carrier protein] => Hexanoyl-ACP (n-C6:0ACP) + NAD+ in the cytosol. Enoyl-[acyl-carrier-protein] reductase (NADH) (n-C6:0) (EC 2.3.1.-), encoded by fabI [b1288].
- H+ + Hexanoyl-ACP (n-C6:0ACP) + Malonyl-[acyl-carrier protein] => 3-Oxooctanoyl-[acyl-carrier protein] + Acyl carrier protein + CO2 in the cytosol. 3-oxoacyl-[acyl-carrier-protein] synthase (n-C8:0) (EC 2.3.1.86), encoded by fabB [b2323] or fabF [b1095].
- 3-Oxooctanoyl-[acyl-carrier protein] + H+ + NADPH <=> (R)-3-Hydroxyoctanoyl-[acyl-carrier protein] + NADP+ in the cytosol. 3-oxoacyl-[acyl-carrier-protein] reductase (n-C8:0) (EC 1.1.1.100, 2.3.1.-, 2.3.1.85), encoded by fabG [b1093].
- (R)-3-Hydroxyoctanoyl-[acyl-carrier protein] => H2O + Trans-Oct-2-enoyl-[acyl-carrier protein] in the cytosol. 3-hydroxyacyl-[acyl-carrier-protein] dehydratase (n-C8:0) (EC 2.3.1.-, 2.3.1.85, 2.3.1.86), encoded by fabA [b0954] or fabZ [b0180].
- H+ + NADH + Trans-Oct-2-enoyl-[acyl-carrier protein] => NAD+ + Octanoyl-ACP (n-C8:0ACP) in the cytosol. Enoyl-[acyl-carrier-protein] reductase (NADH) (n-C8:0) (EC 2.3.1.-), encoded by fabI [b1288].
- H+ + Malonyl-[acyl-carrier protein] + Octanoyl-ACP (n-C8:0ACP) => 3-Oxodecanoyl-[acyl-carrier protein] + Acyl carrier protein + CO2 in the cytosol. 3-oxoacyl-[acyl-carrier-protein] synthase (n-C10:0) (EC 2.3.1.86), encoded by fabB [b2323] or fabF [b1095].
- 3-Oxodecanoyl-[acyl-carrier protein] + H+ + NADPH <=> (R)-3-Hydroxydecanoyl-[acyl-carrier protein] + NADP+ in the cytosol. 3-oxoacyl-[acyl-carrier-protein] reductase (n-C10:0) (EC 1.1.1.100, 2.3.1.-, 2.3.1.85), encoded by fabG [b1093].
- (R)-3-Hydroxydecanoyl-[acyl-carrier protein] => H2O + Trans-Dec-2-enoyl-[acyl-carrier protein] in the cytosol. 3-hydroxyacyl-[acyl-carrier-protein] dehydratase (n-C10:0) (EC 2.3.1.-, 2.3.1.85, 2.3.1.86), encoded by fabA [b0954] or fabZ [b0180].
- H+ + NADH + Trans-Dec-2-enoyl-[acyl-carrier protein] => Decanoyl-ACP (n-C10:0ACP) + NAD+ in the cytosol. Enoyl-[acyl-carrier-protein] reductase (NADH) (n-C10:0) (EC 2.3.1.-), encoded by fabI [b1288].
- Decanoyl-ACP (n-C10:0ACP) + H+ + Malonyl-[acyl-carrier protein] => 3-Oxododecanoyl-[acyl-carrier protein] + Acyl carrier protein + CO2 in the cytosol. 3-oxoacyl-[acyl-carrier-protein] synthase (n-C12:0) (EC 2.3.1.86), encoded by fabF [b1095] or fabB [b2323].
- 3-Oxododecanoyl-[acyl-carrier protein] + H+ + NADPH <=> (R)-3-Hydroxydodecanoyl-[acyl-carrier protein] + NADP+ in the cytosol. 3-oxoacyl-[acyl-carrier-protein] reductase (n-C12:0) (EC 1.1.1.100, 2.3.1.-, 2.3.1.85), encoded by fabG [b1093].
- (R)-3-Hydroxydodecanoyl-[acyl-carrier protein] => H2O + Trans-Dodec-2-enoyl-[acyl-carrier protein] in the cytosol. 3-hydroxyacyl-[acyl-carrier-protein] dehydratase (n-C12:0) (EC 2.3.1.-, 2.3.1.85, 2.3.1.86), encoded by fabZ [b0180] or fabA [b0954].
- H+ + NADH + Trans-Dodec-2-enoyl-[acyl-carrier protein] => Dodecanoyl-ACP (n-C12:0ACP) + NAD+ in the cytosol. Enoyl-[acyl-carrier-protein] reductase (NADH) (n-C12:0) (EC 2.3.1.-), encoded by fabI [b1288].
- Dodecanoyl-ACP (n-C12:0ACP) + H+ + Malonyl-[acyl-carrier protein] => 3-Oxotetradecanoyl-[acyl-carrier protein] + Acyl carrier protein + CO2 in the cytosol. 3-oxoacyl-[acyl-carrier-protein] synthase (n-C14:0) (EC 2.3.1.86), encoded by fabB [b2323] or fabF [b1095].
- 3-Oxotetradecanoyl-[acyl-carrier protein] + H+ + NADPH <=> (R)-3-Hydroxytetradecanoyl-[acyl-carrier protein] + NADP+ in the cytosol. 3-oxoacyl-[acyl-carrier-protein] reductase (n-C14:0) (EC 1.1.1.100, 2.3.1.-, 2.3.1.85), encoded by fabG [b1093].
- (R)-3-Hydroxytetradecanoyl-[acyl-carrier protein] => H2O + Trans-Tetradec-2-enoyl-[acyl-carrier protein] in the cytosol. 3-hydroxyacyl-[acyl-carrier-protein] dehydratase (n-C14:0) (EC 2.3.1.-, 2.3.1.85, 2.3.1.86), encoded by fabA [b0954] or fabZ [b0180].
- H+ + NADH + Trans-Tetradec-2-enoyl-[acyl-carrier protein] => Myristoyl-ACP (n-C14:0ACP) + NAD+ in the cytosol. Enoyl-[acyl-carrier-protein] reductase (NADH) (n-C14:0) (EC 2.3.1.-), encoded by fabI [b1288].
- H+ + Malonyl-[acyl-carrier protein] + Myristoyl-ACP (n-C14:0ACP) => 3-Oxohexadecanoyl-[acyl-carrier protein] + Acyl carrier protein + CO2 in the cytosol. 3-oxoacyl-[acyl-carrier-protein] synthase (n-C16:0) (EC 2.3.1.86), encoded by fabB [b2323] or fabF [b1095].
- 3-Oxohexadecanoyl-[acyl-carrier protein] + H+ + NADPH <=> R-3-hydroxypalmitoyl-[acyl-carrier protein] + NADP+ in the cytosol. 3-oxoacyl-[acyl-carrier-protein] reductase (n-C16:0) (EC 1.1.1.100, 2.3.1.-, 2.3.1.85), encoded by fabG [b1093].
- R-3-hydroxypalmitoyl-[acyl-carrier protein] => H2O + Trans-Hexadec-2-enoyl-[acyl-carrier protein] in the cytosol. 3-hydroxyacyl-[acyl-carrier-protein] dehydratase (n-C16:0) (EC 2.3.1.-, 2.3.1.85, 2.3.1.86), encoded by fabA [b0954] or fabZ [b0180].
- H+ + NADH + Trans-Hexadec-2-enoyl-[acyl-carrier protein] => NAD+ + Palmitoyl-ACP (n-C16:0ACP) in the cytosol. Enoyl-[acyl-carrier-protein] reductase (NADH) (n-C16:0) (EC 1.3.1.9), encoded by fabI [b1288].
- H+ + Malonyl-[acyl-carrier protein] + Palmitoyl-ACP (n-C16:0ACP) => 3-Oxooctadecanoyl-[acyl-carrier protein] + Acyl carrier protein + CO2 in the cytosol. 3-oxoacyl-[acyl-carrier-protein] synthase (n-C18:0) (EC 2.3.1.41), encoded by fabF [b1095] or fabB [b2323].
- 3-Oxooctadecanoyl-[acyl-carrier protein] + H+ + NADPH <=> (R)-3-Hydroxyoctadecanoyl-[acyl-carrier protein] + NADP+ in the cytosol. 3-oxoacyl-[acyl-carrier-protein] reductase (n-C18:0) (EC 1.1.1.100), encoded by fabG [b1093].
- (R)-3-Hydroxyoctadecanoyl-[acyl-carrier protein] => H2O + Trans-octadec-2-enoyl-[acyl-carrier protein] in the cytosol. 3-hydroxyacyl-[acyl-carrier-protein] dehydratase (n-C18:0) (EC 2.3.1.-, 4.2.1.-, 4.2.1.61), encoded by fabA [b0954] or fabZ [b0180].
- H+ + NADH + Trans-octadec-2-enoyl-[acyl-carrier protein] => NAD+ + Octadecanoyl-ACP (n-C18:0ACP) in the cytosol. Enoyl-[acyl-carrier-protein] reductase (NADH) (n-C18:0) (EC 1.3.1.9), encoded by fabI [b1288].
- H+ + NADPH + Trans-octadec-2-enoyl-[acyl-carrier protein] => NADP+ + Octadecanoyl-ACP (n-C18:0ACP) in the cytosol. Enoyl-[acyl-carrier-protein] reductase (NADPH) (n-C18:0) (EC 1.3.1.10), encoded by fabI [b1288].
- Acyl carrier protein + ATP + Tetradecanoate (n-C14:0) => AMP + Myristoyl-ACP (n-C14:0ACP) + Diphosphate in the cytosol. Acyl-[acyl-carrier-protein] synthetase (n-C14:0) (EC 6.2.1.20), encoded by aas [b2836] and acpP [b1094].
- H2O + Myristoyl-ACP (n-C14:0ACP) => Acyl carrier protein + H+ + Tetradecanoate (n-C14:0) in the cytosol. Fatty-acyl-ACP hydrolase (EC 3.1.2.14), encoded by acpH [b0404].
- Acyl carrier protein + ATP + Tetradecenoate (n-C14:1) => AMP + Diphosphate + Cis-tetradec-7-enoyl-[acyl-carrier protein] (n-C14:1) in the cytosol. Acyl-[acyl-carrier-protein] synthetase  (n-C14:1) (EC 6.2.1.20), encoded by aas [b2836] and acpP [b1094].
- H+ + Malonyl-[acyl-carrier protein] + Cis-tetradec-7-enoyl-[acyl-carrier protein] (n-C14:1) => 3-oxo-cis-palm-9-eoyl-[acyl-carrier protein] + Acyl carrier protein + CO2 in the cytosol. 3-oxoacyl-[acyl-carrier-protein] synthase (n-C16:1) (EC 2.3.1.41), encoded by fabB [b2323].
- 3-oxo-cis-palm-9-eoyl-[acyl-carrier protein] + H+ + NADPH => (R)-3-hydroxy-cis-palm-9-eoyl-[acyl-carrier protein] + NADP+ in the cytosol. 3-oxoacyl-[acyl-carrier-protein] reductase (n-C16:1) (EC 1.1.1.100), encoded by fabG [b1093].
- (R)-3-hydroxy-cis-palm-9-eoyl-[acyl-carrier protein] => H2O + Trans-3-cis-9-palmitoleoyl-[acyl-carrier protein] in the cytosol. 3-hydroxyacyl-[acyl-carrier-protein] dehydratase (n-C16:1) (EC 4.2.1.61), encoded by fabZ [b0180] or fabA [b0954].
- H+ + NADH + Trans-3-cis-9-palmitoleoyl-[acyl-carrier protein] => Cis-hexadec-9-enoyl-[acyl-carrier protein] (n-C16:1) + NAD+ in the cytosol. Enoyl-[acyl-carrier-protein] reductase (NADH) (n-C16:1) (EC 1.3.1.9), encoded by fabI [b1288].
- H+ + Cis-hexadec-9-enoyl-[acyl-carrier protein] (n-C16:1) + Malonyl-[acyl-carrier protein] => 3-oxo-cis-vacc-11-enoyl-[acyl-carrier protein] + Acyl carrier protein + CO2 in the cytosol. 3-oxoacyl-[acyl-carrier-protein] synthase (n-C18:1) (EC 2.3.1.179), encoded by fabF [b1095].
- 3-oxo-cis-vacc-11-enoyl-[acyl-carrier protein] + H+ + NADPH => (R)-3-hydroxy-cis-vacc-11-enoyl-[acyl-carrier protein] + NADP+ in the cytosol. 3-oxoacyl-[acyl-carrier-protein] reductase (n-C18:1) (EC 1.1.1.100), encoded by fabG [b1093].
- (R)-3-hydroxy-cis-vacc-11-enoyl-[acyl-carrier protein] => H2O + Trans-3-cis-11-vacceoyl-[acyl-carrier protein] in the cytosol. 3-hydroxyacyl-[acyl-carrier-protein] dehydratase (n-C18:1) (EC 4.2.1.61), encoded by fabA [b0954] or fabZ [b0180].
- H+ + NADH + Trans-3-cis-11-vacceoyl-[acyl-carrier protein] => NAD+ + Cis-octadec-11-enoyl-[acyl-carrier protein] (n-C18:1) in the cytosol. Enoyl-[acyl-carrier-protein] reductase (NADH) (n-C18:1) (EC 1.3.1.9), encoded by fabI [b1288].
- H+ + NADPH + Trans-3-cis-11-vacceoyl-[acyl-carrier protein] => NADP+ + Cis-octadec-11-enoyl-[acyl-carrier protein] (n-C18:1) in the cytosol. Enoyl-[acyl-carrier-protein] reductase (NADPH) (n-C18:1) (EC 1.3.1.10), encoded by fabI [b1288].
- Acyl carrier protein + ATP + Hexadecanoate (n-C16:0) => AMP + Palmitoyl-ACP (n-C16:0ACP) + Diphosphate in the cytosol. Acyl-[acyl-carrier-protein] synthetase  (n-C16:0) (EC 6.2.1.20), encoded by aas [b2836] and acpP [b1094].
- H2O + Palmitoyl-ACP (n-C16:0ACP) => Acyl carrier protein + H+ + Hexadecanoate (n-C16:0) in the cytosol. Fatty-acyl-ACP hydrolase (EC 3.1.2.14), encoded by acpH [b0404].
- Acyl carrier protein + ATP + Hexadecenoate (n-C16:1) => AMP + Cis-hexadec-9-enoyl-[acyl-carrier protein] (n-C16:1) + Diphosphate in the cytosol. Acyl-[acyl-carrier-protein] synthetase  (n-C16:1), encoded by aas [b2836] and acpP [b1094].
- H2O + Cis-hexadec-9-enoyl-[acyl-carrier protein] (n-C16:1) => Acyl carrier protein + H+ + Hexadecenoate (n-C16:1) in the cytosol. Fatty-acyl-ACP hydrolase (EC 3.1.2.14), encoded by acpH [b0404].
- Acyl carrier protein + ATP + Octadecenoate (n-C18:1) => AMP + Cis-octadec-11-enoyl-[acyl-carrier protein] (n-C18:1) + Diphosphate in the cytosol. Acyl-[acyl-carrier-protein] synthetase  (n-C18:1), encoded by aas [b2836] and acpP [b1094].
- Acyl carrier protein + ATP + Octadecanoate (n-C18:0) => AMP + Octadecanoyl-ACP (n-C18:0ACP) + Diphosphate in the cytosol. Acyl-[acyl-carrier-protein] synthetase  (n-C18:0) (EC 6.2.1.20), encoded by aas [b2836] and acpP [b1094].
- Acyl carrier protein + ATP + Dodecanoate (n-C12:0) => AMP + Dodecanoyl-ACP (n-C12:0ACP) + Diphosphate in the cytosol. Acyl-[acyl-carrier-protein] synthetase  (n-C12:0) (EC 6.2.1.), encoded by aas [b2836] and acpP [b1094].
- Dodecanoyl-ACP (n-C12:0ACP) + H2O => Acyl carrier protein + Dodecanoate (n-C12:0) + H+ in the cytosol. Fatty-acyl-ACP hydrolase (EC 3.1.2.21), encoded by acpH [b0404].
- Acyl carrier protein + ATP + Decanoate (n-C10:0) => AMP + Decanoyl-ACP (n-C10:0ACP) + Diphosphate in the cytosol. Acyl-[acyl-carrier-protein] synthetase  (n-C10:0) (EC 6.2.1.20), encoded by aas [b2836] and acpP [b1094].
- Decanoyl-ACP (n-C10:0ACP) + H2O => Acyl carrier protein + Decanoate (n-C10:0) + H+ in the cytosol. Fatty-acyl-ACP hydrolase (EC 3.1.2.21), encoded by acpH [b0404].
- Acyl carrier protein + ATP + Octanoate (n-C8:0) => AMP + Octanoyl-ACP (n-C8:0ACP) + Diphosphate in the cytosol. Acyl-[acyl-carrier-protein] synthetase  (n-C8:0) (EC 6.2.1.), encoded by aas [b2836] and acpP [b1094].
- H2O + Octanoyl-ACP (n-C8:0ACP) => Acyl carrier protein + H+ + Octanoate (n-C8:0) in the cytosol. Fatty-acyl-ACP hydrolase (EC 3.1.2.21), encoded by acpH [b0404].
- H+ + NADPH + Trans-3-cis-9-palmitoleoyl-[acyl-carrier protein] => Cis-hexadec-9-enoyl-[acyl-carrier protein] (n-C16:1) + NADP+ in the cytosol. Enoyl-[acyl-carrier-protein] reductase (NADPH) (n-C16:1) (EC 1.3.1.10), encoded by fabI [b1288].
- H2O + Cis-tetradec-7-enoyl-[acyl-carrier protein] (n-C14:1) => Acyl carrier protein + H+ + Tetradecenoate (n-C14:1) in the cytosol. Fatty-acyl-ACP hydrolase (EC 3.1.2.14), encoded by acpH [b0404].
- H+ + NADPH + Trans-Hexadec-2-enoyl-[acyl-carrier protein] => NADP+ + Palmitoyl-ACP (n-C16:0ACP) in the cytosol. Enoyl-[acyl-carrier-protein] reductase (NADPH) (n-C16:0) (EC 1.3.1.10), encoded by fabI [b1288].
- H+ + NADPH + Trans-Tetradec-2-enoyl-[acyl-carrier protein] => Myristoyl-ACP (n-C14:0ACP) + NADP+ in the cytosol. Enoyl-[acyl-carrier-protein] reductase (NADPH) (n-C14:0) (EC 2.3.1.86), encoded by fabI [b1288].
- H+ + NADPH + Trans-Dodec-2-enoyl-[acyl-carrier protein] => Dodecanoyl-ACP (n-C12:0ACP) + NADP+ in the cytosol. Enoyl-[acyl-carrier-protein] reductase (NADPH) (n-C12:0) (EC 2.3.1.86), encoded by fabI [b1288].
- H+ + NADPH + Trans-Dec-2-enoyl-[acyl-carrier protein] => Decanoyl-ACP (n-C10:0ACP) + NADP+ in the cytosol. Enoyl-[acyl-carrier-protein] reductase (NADPH) (n-C10:0) (EC 2.3.1.86), encoded by fabI [b1288].
- Trans-Dec-2-enoyl-[acyl-carrier protein] <=> Cis-dec-3-enoyl-[acyl-carrier protein] (n-C10:1) in the cytosol. Trans-2-decenoyl-ACP isomerase, encoded by fabA [b0954].
- Cis-dec-3-enoyl-[acyl-carrier protein] (n-C10:1) + H+ + Malonyl-[acyl-carrier protein] => 3-oxo-cis-dodec-5-enoyl-[acyl-carrier protein] + Acyl carrier protein + CO2 in the cytosol. 3-oxoacyl-[acyl-carrier-protein] synthase (n-C12:1) (EC 2.3.1.41), encoded by fabB [b2323].
- 3-oxo-cis-dodec-5-enoyl-[acyl-carrier protein] + H+ + NADPH => (R)-3-hydroxy-cis-dodec-5-enoyl-[acyl-carrier protein] + NADP+ in the cytosol. 3-oxoacyl-[acyl-carrier-protein] reductase (n-C12:1) (EC 1.1.1.100), encoded by fabG [b1093].
- (R)-3-hydroxy-cis-dodec-5-enoyl-[acyl-carrier protein] => H2O + Trans-3-cis-5-dodecenoyl-[acyl-carrier protein] in the cytosol. 3-hydroxyacyl-[acyl-carrier-protein] dehydratase (n-C12:1) (EC 4.2.1.61), encoded by fabZ [b0180] or fabA [b0954].
- H+ + NADH + Trans-3-cis-5-dodecenoyl-[acyl-carrier protein] => Cis-dodec-5-enoyl-[acyl-carrier protein] (n-C12:1) + NAD+ in the cytosol. Enoyl-[acyl-carrier-protein] reductase (NADH) (n-C12:1) (EC 1.3.1.9), encoded by fabI [b1288].
- Cis-dodec-5-enoyl-[acyl-carrier protein] (n-C12:1) + H+ + Malonyl-[acyl-carrier protein] => 3-oxo-cis-myristol-7-eoyl-[acyl-carrier protein] + Acyl carrier protein + CO2 in the cytosol. 3-oxoacyl-[acyl-carrier-protein] synthase (n-C14:1) (EC 2.3.1.41), encoded by fabB [b2323].
- 3-oxo-cis-myristol-7-eoyl-[acyl-carrier protein] + H+ + NADPH => (R)-3-hydroxy-cis-myristol-7-eoyl-[acyl-carrier protein] + NADP+ in the cytosol. 3-oxoacyl-[acyl-carrier-protein] reductase (n-C14:1) (EC 1.1.1.100), encoded by fabG [b1093].
- (R)-3-hydroxy-cis-myristol-7-eoyl-[acyl-carrier protein] => H2O + Trans-3-cis-7-myristoleoyl-[acyl-carrier protein] in the cytosol. 3-hydroxyacyl-[acyl-carrier-protein] dehydratase (n-C14:1) (EC 4.2.1.61), encoded by fabA [b0954] or fabZ [b0180].
- H+ + NADH + Trans-3-cis-7-myristoleoyl-[acyl-carrier protein] => NAD+ + Cis-tetradec-7-enoyl-[acyl-carrier protein] (n-C14:1) in the cytosol. Enoyl-[acyl-carrier-protein] reductase (NADH) (n-C14:1) (EC 1.3.1.9), encoded by fabI [b1288].
- H+ + NADPH + Trans-3-cis-7-myristoleoyl-[acyl-carrier protein] => NADP+ + Cis-tetradec-7-enoyl-[acyl-carrier protein] (n-C14:1) in the cytosol. Enoyl-[acyl-carrier-protein] reductase (NADPH) (n-C14:1) (EC 1.3.1.10), encoded by fabI [b1288].
- H+ + NADPH + Trans-3-cis-5-dodecenoyl-[acyl-carrier protein] => Cis-dodec-5-enoyl-[acyl-carrier protein] (n-C12:1) + NADP+ in the cytosol. Enoyl-[acyl-carrier-protein] reductase (NADPH) (n-C12:1) (EC 1.3.1.10), encoded by fabI [b1288].
- H+ + NADPH + Trans-Oct-2-enoyl-[acyl-carrier protein] => NADP+ + Octanoyl-ACP (n-C8:0ACP) in the cytosol. Enoyl-[acyl-carrier-protein] reductase (NADPH) (n-C8:0) (EC 2.3.1.86), encoded by fabI [b1288].
- H+ + NADPH + Trans-Hex-2-enoyl-[acyl-carrier protein] => Hexanoyl-ACP (n-C6:0ACP) + NADP+ in the cytosol. Enoyl-[acyl-carrier-protein] reductase (NADPH) (n-C6:0) (EC 2.3.1.86), encoded by fabI [b1288].
- But-2-enoyl-[acyl-carrier protein] + H+ + NADPH => Butyryl-ACP (n-C4:0ACP) + NADP+ in the cytosol. Enoyl-[acyl-carrier-protein] reductase (NADPH) (n-C4:0) (EC 2.3.1.86), encoded by fabI [b1288].
- 2 D-Alanine + ATP <=> ADP + D-Alanyl-D-alanine + H+ + Phosphate in the cytosol. D-alanine-D-alanine ligase (reversible) (EC 6.3.2.4), encoded by ddlA [b0381] or ddlB [b0092].
- D-Alanyl-D-alanine + ATP + UDP-N-acetylmuramoyl-L-alanyl-D-gamma-glutamyl-meso-2,6-diaminopimelate => ADP + H+ + Phosphate + UDP-N-acetylmuramoyl-L-alanyl-D-glutamyl-meso-2,6-diaminopimeloyl-D-alanyl-D-alanine in the cytosol. UDP-N-acetylmuramoyl-L-alanyl-D-glutamyl-meso-2,6-diaminopimeloyl-D-alanyl-D-alanine synthetase (EC 6.3.2.10), encoded by murF [b0086].
- Undecaprenyl phosphate + UDP-N-acetylmuramoyl-L-alanyl-D-glutamyl-meso-2,6-diaminopimeloyl-D-alanyl-D-alanine => Undecaprenyl-diphospho-N-acetylmuramoyl-L-alanyl-D-glutamyl-meso-2,6-diaminopimeloyl-D-alanyl-D-alanine + UMP in the cytosol. Phospho-N-acetylmuramoyl-pentapeptide-transferase (meso-2,6-diaminopimelate) (EC 2.7.8.13), encoded by mraY [b0087].
- UDP-N-acetyl-D-glucosamine + Undecaprenyl-diphospho-N-acetylmuramoyl-L-alanyl-D-glutamyl-meso-2,6-diaminopimeloyl-D-alanyl-D-alanine => H+ + Undecaprenyl-diphospho-N-acetylmuramoyl-(N-acetylglucosamine)-L-ala-D-glu-meso-2,6-diaminopimeloyl-D-ala-D-ala + UDP in the cytosol. UDP-N-acetylglucosamine-N-acetylmuramyl-(pentapeptide)pyrophosphoryl-undecaprenol N-acetylglucosamine transferase (EC 2.4.1.227), encoded by murG [b0090].
- Ethanolamine => Acetaldehyde + Ammonium in the cytosol. Ethanolamine ammonia-lyase (EC 4.3.1.7), encoded by eutC [b2440] and eutB [b2441].
- ATP [cytosol] + CoA [cytosol] + Decanoate (n-C10:0) [periplasm] + H+ [periplasm] => AMP [cytosol] + Decanoyl-CoA (n-C10:0CoA) [cytosol] + H+ [cytosol] + Diphosphate [cytosol]. Fatty-acid-CoA ligase (decanoate transport via vectoral Co-A coupling), encoded by fadD [b1805] or fadK [b1701].
- Decanoyl-CoA (n-C10:0CoA) + H2O => CoA + Decanoate (n-C10:0) + H+ in the cytosol. Fatty-acid-CoA thioesterase (decanoate) (EC 3.1.2.2), encoded by tesB [b0452].
- ATP [cytosol] + CoA [cytosol] + Dodecanoate (n-C12:0) [periplasm] + H+ [periplasm] => AMP [cytosol] + Dodecanoyl-CoA (n-C12:0CoA) [cytosol] + H+ [cytosol] + Diphosphate [cytosol]. Fatty-acid-CoA ligase (dodecanoate transport via vectoral Co-A coupling), encoded by fadK [b1701] or fadD [b1805].
- Dodecanoyl-CoA (n-C12:0CoA) + H2O => CoA + Dodecanoate (n-C12:0) + H+ in the cytosol. Fatty-acid-CoA thioesterase (dodecanoate) (EC 3.1.2.2), encoded by tesB [b0452].
- ATP [cytosol] + CoA [cytosol] + H+ [periplasm] + Tetradecanoate (n-C14:0) [periplasm] => AMP [cytosol] + H+ [cytosol] + Diphosphate [cytosol] + Tetradecanoyl-CoA (n-C14:0CoA) [cytosol]. Fatty-acid-CoA ligase (tetradecanoate transport via vectoral Co-A coupling), encoded by fadK [b1701] or fadD [b1805].
- H2O + Tetradecanoyl-CoA (n-C14:0CoA) => CoA + H+ + Tetradecanoate (n-C14:0) in the cytosol. Fatty-acid-CoA thioesterase (tetradecanoate) (EC 3.1.2.2), encoded by tesB [b0452].
- ATP [cytosol] + CoA [cytosol] + H+ [periplasm] + Tetradecenoate (n-C14:1) [periplasm] => AMP [cytosol] + H+ [cytosol] + Diphosphate [cytosol] + Tetradecenoyl-CoA (n-C14:1CoA) [cytosol]. Fatty-acid-CoA ligase (tetradecenoate transport via vectoral Co-A coupling), encoded by fadK [b1701] or fadD [b1805].
- H2O + Tetradecenoyl-CoA (n-C14:1CoA) => CoA + H+ + Tetradecenoate (n-C14:1) in the cytosol. Fatty-acid-CoA thioesterase (tetradecenoate), encoded by tesB [b0452].
- ATP [cytosol] + CoA [cytosol] + H+ [periplasm] + Hexadecanoate (n-C16:0) [periplasm] => AMP [cytosol] + H+ [cytosol] + Palmitoyl-CoA (n-C16:0CoA) [cytosol] + Diphosphate [cytosol]. Fatty-acid-CoA ligase (hexadecanoate transport via vectoral Co-A coupling), encoded by fadK [b1701] or fadD [b1805].
- H2O + Palmitoyl-CoA (n-C16:0CoA) => CoA + H+ + Hexadecanoate (n-C16:0) in the cytosol. Fatty-acid-CoA thioesterase (hexadecanoate) (EC 3.1.2.2, 3.1.2.22), encoded by tesB [b0452].
- ATP [cytosol] + CoA [cytosol] + H+ [periplasm] + Hexadecenoate (n-C16:1) [periplasm] => AMP [cytosol] + H+ [cytosol] + Hexadecenoyl-CoA (n-C16:1CoA) [cytosol] + Diphosphate [cytosol]. Fatty-acid-CoA ligase (hexadecenoate transport via vectoral Co-A coupling), encoded by fadD [b1805] or fadK [b1701].
- H2O + Hexadecenoyl-CoA (n-C16:1CoA) => CoA + H+ + Hexadecenoate (n-C16:1) in the cytosol. Fatty-acid-CoA thioesterase (hexadecenoate), encoded by tesB [b0452].
- ATP [cytosol] + CoA [cytosol] + H+ [periplasm] + Octadecanoate (n-C18:0) [periplasm] => AMP [cytosol] + H+ [cytosol] + Diphosphate [cytosol] + Stearoyl-CoA (n-C18:0CoA) [cytosol]. Fatty-acid-CoA ligase (octadecanoate transport via vectoral Co-A coupling), encoded by fadK [b1701] or fadD [b1805].
- H2O + Stearoyl-CoA (n-C18:0CoA) => CoA + H+ + Octadecanoate (n-C18:0) in the cytosol. Fatty-acid-CoA thioesterase (octadecanoate) (EC 3.1.2.2), encoded by tesB [b0452].
- ATP [cytosol] + CoA [cytosol] + H+ [periplasm] + Octadecenoate (n-C18:1) [periplasm] => AMP [cytosol] + H+ [cytosol] + Octadecenoyl-CoA (n-C18:1CoA) [cytosol] + Diphosphate [cytosol]. Fatty-acid-CoA ligase (octadecenoate transport via vectoral Co-A coupling), encoded by fadD [b1805] or fadK [b1701].
- H2O + Octadecenoyl-CoA (n-C18:1CoA) => CoA + H+ + Octadecenoate (n-C18:1) in the cytosol. Fatty-acid-CoA thioesterase (octadecenoate), encoded by tesB [b0452].
- ATP [cytosol] + CoA [cytosol] + H+ [periplasm] + Hexanoate (n-C6:0) [periplasm] => AMP [cytosol] + H+ [cytosol] + Hexanoyl-CoA (n-C6:0CoA) [cytosol] + Diphosphate [cytosol]. Fatty-acid-CoA ligase (hexanoate transport via vectoral Co-A coupling), encoded by fadD [b1805] or fadK [b1701].
- H2O + Hexanoyl-CoA (n-C6:0CoA) => CoA + H+ + Hexanoate (n-C6:0) in the cytosol. Fatty-acid-CoA thioesterase (hexanoate), encoded by tesB [b0452].
- ATP [cytosol] + CoA [cytosol] + H+ [periplasm] + Octanoate (n-C8:0) [periplasm] => AMP [cytosol] + H+ [cytosol] + Octanoyl-CoA (n-C8:0CoA) [cytosol] + Diphosphate [cytosol]. Fatty-acid-CoA ligase (octanoate transport via vectoral Co-A coupling), encoded by fadD [b1805] or fadK [b1701].
- H2O + Octanoyl-CoA (n-C8:0CoA) => CoA + H+ + Octanoate (n-C8:0) in the cytosol. Fatty-acid-CoA thioesterase (octanoate), encoded by tesB [b0452].
- Acetyl-CoA + D-Glucosamine 1-phosphate => N-Acetyl-D-glucosamine 1-phosphate + CoA + H+ in the cytosol. Glucosamine-1-phosphate N-acetyltransferase (EC 2.3.1.157, 2.3.1.4), encoded by glmU [b3730].
- N-Acetyl-D-glucosamine 1-phosphate + H+ + UTP => Diphosphate + UDP-N-acetyl-D-glucosamine in the cytosol. UDP-N-acetylglucosamine diphosphorylase (EC 2.7.7.23), encoded by glmU [b3730].
- UDP-N-acetyl-D-glucosamine + Undecaprenyl phosphate => UMP + Undecaprenyl diphospho N-acetyl-glucosamine in the cytosol. UDP-N-acetylglucosamine:undecaprenylphosphate N-acetylglucosamine -1-phosphate transferase, encoded by wecA [b3784].
- UDP-N-acetyl-D-mannosaminouronate + Undecaprenyl diphospho N-acetyl-glucosamine => H+ + UDP + Undecaprenyl-diphospho-N-acetylglucosamine-N-acetylmannosaminuronate in the cytosol. UDP-N-acetyl-D-mannosaminuronic acid transferase (EC 2.4.1.180), encoded by rffM [b3794].
- DTDP-4-acetamido-4,6-dideoxy-D-galactose + Undecaprenyl-diphospho-N-acetylglucosamine-N-acetylmannosaminuronate => DTDP + H+ + Undecaprenyl-diphospho N-acetylglucosamine-N-acetylmannosaminuronate-N-acetamido-4,6-dideoxy-D-galactose in the cytosol. DTDP-N-4-acetamido-4,6-dideoxy-D-galactose transferase (EC 2.4.1.325), encoded by wecF [b4481].
- UDP-N-acetyl-D-glucosamine <=> UDP-N-acetyl-D-mannosamine in the cytosol. UDP-N-acetylglucosamine 2-epimerase (EC 5.1.3.14), encoded by wecB [b3786].
- H2O + 2 NAD+ + UDP-N-acetyl-D-mannosamine => 3 H+ + 2 NADH + UDP-N-acetyl-D-mannosaminouronate in the cytosol. UDP-N-acetyl-D-mannosamine oxidoreductase (EC 1.1.1.336), encoded by wecC [b3787].
- Phosphoenolpyruvate + UDP-N-acetyl-D-glucosamine => Phosphate + UDP-N-acetyl-3-O-(1-carboxyvinyl)-D-glucosamine in the cytosol. UDP-N-acetylglucosamine 1-carboxyvinyltransferase (EC 2.5.1.7), encoded by murA [b3189].
- H+ + NADPH + UDP-N-acetyl-3-O-(1-carboxyvinyl)-D-glucosamine => NADP+ + UDP-N-acetylmuramate in the cytosol. UDP-N-acetylenolpyruvoylglucosamine reductase (EC 1.3.1.98), encoded by murB [b3972].
- L-Alanine + ATP + UDP-N-acetylmuramate => ADP + H+ + Phosphate + UDP-N-acetylmuramoyl-L-alanine in the cytosol. UDP-N-acetylmuramoyl-L-alanine synthetase (EC 6.3.2.8), encoded by murC [b0091].
- ATP + D-Glutamate + UDP-N-acetylmuramoyl-L-alanine => ADP + H+ + Phosphate + UDP-N-acetylmuramoyl-L-alanyl-D-glutamate in the cytosol. UDP-N-acetylmuramoyl-L-alanyl-D-glutamate synthetase (EC 6.3.2.9), encoded by murD [b0088].
- Meso-2,6-Diaminoheptanedioate + ATP + UDP-N-acetylmuramoyl-L-alanyl-D-glutamate => ADP + H+ + Phosphate + UDP-N-acetylmuramoyl-L-alanyl-D-gamma-glutamyl-meso-2,6-diaminopimelate in the cytosol. UDP-N-acetylmuramoyl-L-alanyl-D-glutamyl-meso-2,6-diaminopimelate synthetase (EC 6.3.2.13), encoded by murE [b0085].
- DTTP + D-Glucose 1-phosphate + H+ => DTDPglucose + Diphosphate in the cytosol. Glucose-1-phosphate thymidylyltransferase (EC 2.7.7.24), encoded by rfbA [b2039] or rffH [b3789].
- DTDPglucose => DTDP-4-dehydro-6-deoxy-D-glucose + H2O in the cytosol. DTDPglucose 4,6-dehydratase (EC 4.2.1.46), encoded by rffG [b3788] or rfbB [b2041].
- DTDP-4-dehydro-6-deoxy-D-glucose + L-Glutamate => 2-Oxoglutarate + DTDP-4-amino-4,6-dideoxy-D-galactose in the cytosol. DTDP-4-amino-4,6-dideoxy-D-glucose transaminase (EC 2.6.1.59), encoded by wecE [b3791].
- Acetyl-CoA + DTDP-4-amino-4,6-dideoxy-D-galactose => CoA + DTDP-4-acetamido-4,6-dideoxy-D-galactose + H+ in the cytosol. DTDP-4-amino-4,6-dideoxy-D-glucose acetyltransferase (EC 2.3.1.210), encoded by rffC [b3790].
- DTDP-4-dehydro-6-deoxy-D-glucose => DTDP-4-dehydro-6-deoxy-L-mannose in the cytosol. DTDP-4-dehydrorhamnose 3,5-epimerase (EC 5.1.3.13), encoded by rfbC [b2038].
- DTDP-4-dehydro-6-deoxy-L-mannose + H+ + NADPH => DTDP-L-rhamnose + NADP+ in the cytosol. DTDP-4-dehydrorhamnose reductase (EC 1.1.1.133), encoded by rfbD [b2040].
- D-Glucose 1-phosphate + H+ + UTP => Diphosphate + UDPglucose in the cytosol. UTP-glucose-1-phosphate uridylyltransferase (irreversible) (EC 2.7.7.64, 2.7.7.9), encoded by galU [b1236].
- H2O + 2 NAD+ + UDPglucose => 3 H+ + 2 NADH + UDP-D-glucuronate in the cytosol. UDPglucose 6-dehydrogenase (EC 1.1.1.22), encoded by ugd [b2028].
- D-Fructose 6-phosphate + L-Glutamine => D-Glucosamine 6-phosphate + L-Glutamate in the cytosol. Glutamine-fructose-6-phosphate transaminase (EC 2.6.1.16), encoded by glmS [b3729].
- D-Glucosamine 1-phosphate <=> D-Glucosamine 6-phosphate in the cytosol. Phosphoglucosamine mutase (EC 5.4.2.10), encoded by glmM [b3176].
- D-Glutamate <=> L-Glutamate in the cytosol. Glutamate racemase (EC 5.1.1.3), encoded by murI [b3967].
- H2O + 1D-myo-Inositol 1-phosphate => Myo-Inositol + Phosphate in the cytosol. Myo-inositol 1-phosphatase (EC 3.1.3.25), encoded by suhB [b2533].
- H2O + Undecaprenyl diphosphate => H+ + Phosphate + Undecaprenyl phosphate in the cytosol. Undecaprenyl-diphosphatase, encoded by ybjG [b0841] or pgpB [b1278] or bacA [b3057].
- H2O + Undecaprenyl diphosphate => H+ + Phosphate + Undecaprenyl phosphate in the periplasm. Undecaprenyl-diphosphatase (periplasm), encoded by pgpB [b1278] or bacA [b3057] or ybjG [b0841].
- UDPgalactose => UDP-D-galacto-1,4-furanose in the cytosol. UDPgalactopyranose mutase (EC 5.4.99.9), encoded by glf [b2036].
- GDP-4-dehydro-6-deoxy-D-mannose => GDP-4-oxo-L-fucose in the cytosol. GDP-4-dehydro-6-deoxy-D-mannose epimerase (EC 5), encoded by fcl [b2052].
- GDP-4-oxo-L-fucose + H+ + NADPH => GDP-L-fucose + NADP+ in the cytosol. GDP-4-oxo-L-fucose reductase (EC 1.1.1.271), encoded by fcl [b2052].
- GDP-D-mannose + H2O => GDP + H+ + D-Mannose in the cytosol. GDP-mannose mannosyl hydrolase, encoded by gmm [b2051].
- GDP-D-mannose + H2O => GMP + 2 H+ + D-Mannose 1-phosphate in the cytosol. GDP-mannose phyrophosphatase (EC 3.6.1.-, 3.6.1.21), encoded by nudK [b2467].
- GDP + H+ + D-Mannose 1-phosphate => GDP-D-mannose + Phosphate in the cytosol. Mannose-1-phosphate guanylyltransferase (GDP) (EC 2.7.7.22), encoded by cpsB [b2049].
- GDP-D-mannose => GDP-4-dehydro-6-deoxy-D-mannose + H2O in the cytosol. GDP-D-mannose dehydratase (EC 4.2.1.47), encoded by gmd [b2053].

Genes: fabA, fabZ, fabG, fabB, fabF, aas, acpP, wecF, wecA, rffM, ddlA, ddlB, fabI, eutC, eutB, acpH, tesB, fadD, fadK, glmU, rfbA, rffH, galU, fcl, gmm, nudK, glmS, murI, gmd, cpsB, suhB, mraY, glmM, rffC, wecE, rfbC, rfbD, rffG, rfbB, murE, wecC, wecB, murA, murG, murD, murC, murB, ybjG, pgpB, bacA, glf, ugd, murF